Eubacterium_hallii_DSM_3353_kbase_refined (hzauzqy/Exogenous-Nutrients): genome-scale metabolic model of Anaerobutyricum hallii DSM 3353
File Eubacterium_hallii_DSM_3353_kbase_refined.xml in the GitHub repository hzauzqy/Exogenous-Nutrients.

The model has 929 reactions, 899 metabolites and 704 genes. Metabolites by compartment: cytosol 809, extracellular space 90.

Subsystems (reactions, genes):
- Glycerophospholipid metabolism: 107, 17
- Exchange/demand reaction: 100, 107
- Transport, extracellular: 98, 103
- Fatty acid synthesis: 55, 10
- Cell wall biosynthesis: 50, 38
- Nucleotide interconversion: 40, 35
- Glycolysis/gluconeogenesis: 32, 31
- Vitamin B12 metabolism: 24, 20
- Folate metabolism: 19, 14
- Valine, leucine, and isoleucine metabolism: 18, 18
- Pyruvate metabolism: 18, 34
- Peptide metabolism: 18, 3
- NAD metabolism: 17, 13
- Ubiquinone and other terpenoid-quinone biosynthesis: 16, 0
- Methionine and cysteine metabolism: 16, 26
- Glycine, serine, alanine, and threonine metabolism: 14, 14
- Terpenoid backbone biosynthesis: 14, 11
- Pentose phosphate pathway: 14, 31
- Citric acid cycle: 13, 12
- Aminosugar metabolism: 13, 13
- Phenylalanine metabolism: 13, 17
- Purine synthesis: 12, 11
- CoA synthesis: 11, 8
- Starch and sucrose metabolism: 11, 6
- Tryptophan metabolism: 10, 10
- Arginine and proline metabolism: 10, 10
- Histidine metabolism: 10, 10
- Pyrimidine catabolism: 10, 5
- Fatty acid oxidation: 9, 6
- Vitamin B2 metabolism: 9, 11
- Lysine metabolism: 8, 6
- Pyrimidine synthesis: 8, 11
- Reactions with no subsystem: 8, 19
- Propanoate metabolism: 7, 16
- Vitamin B6 metabolism: 7, 7
- Thiamine metabolism: 7, 7
- Alanine and aspartate metabolism: 6, 9
- Glutamate metabolism: 6, 14
- Fructose and mannose metabolism: 6, 7
- Galactose metabolism: 6, 7
- Butanoate metabolism: 5, 1
- Tyrosine metabolism: 4, 8
- Urea cycle: 4, 7
- Nucleotide salvage pathway: 4, 3
- Purine catabolism: 4, 4
- Sulfur metabolism: 3, 7
- Glutathione metabolism: 3, 4
- Biotin metabolism: 3, 3
- Cholesterol metabolism: 3, 2
- Heme synthesis: 3, 3
- Glyoxylate and dicarboxylate metabolism: 3, 8
- Unassigned: 3, 3
- Pentose and glucuronate interconversions: 2, 3
- Nucleotide sugar metabolism: 2, 3
- Histone phosphorylation: 2, 3
- Beta-alanine metabolism: 1, 1
- Benzoate degradation: 1, 1
- Tetrahydrobiopterin metabolism: 1, 1
- Nitrogen metabolism: 1, 1
- Squalene and cholesterol synthesis: 1, 1
- Oxidative phosphorylation: 1, 1
- Selenoamino acid metabolism: 1, 1
- Lipopolysaccharide biosynthesis: 1, 1
- ROS detoxification: 1, 1
- CoA catabolism: 1, 1
- G: 1, 0